Cardiolipin Biosynthesis CL(13:0/13:0/16:0/i-16:0) (PW308769)

Organism: Mus musculus
Category: Metabolic
Propagated by homology from PW226810

Description:
Cardiolipin (CL) is an important component of the inner mitochondrial membrane where it constitutes about 20% of the total lipid composition. It is essential for the optimal function of numerous enzymes that are involved in mitochondrial energy metabolism (Wikipedia). Cardiolipin biosynthesis occurs mainly in the mitochondria, but there also exists an alternative synthesis route for CDP-diacylglycerol that takes place in the endoplasmic reticulum. This second route may supplement this pathway. All membrane-localized enzymes are coloured dark green in the image. First, dihydroxyacetone phosphate (or glycerone phosphate) from glycolysis is used by the cytosolic enzyme glycerol-3-phosphate dehydrogenase [NAD(+)] to synthesize sn-glycerol 3-phosphate. Second, the mitochondrial outer membrane enzyme glycerol-3-phosphate acyltransferase esterifies an acyl-group to the sn-1 position of sn-glycerol 3-phosphate to form 1-acyl-sn-glycerol 3-phosphate (lysophosphatidic acid or LPA). Third, the enzyme 1-acyl-sn-glycerol-3-phosphate acyltransferase converts LPA into phosphatidic acid (PA or 1,2-diacyl-sn-glycerol 3-phosphate) by esterifying an acyl-group to the sn-2 position of the glycerol backbone. PA is then transferred to the inner mitochondrial membrane to continue cardiolipin synthesis. Fourth, magnesium-dependent phosphatidate cytidylyltransferase catalyzes the conversion of PA into CDP-diacylglycerol. Fifth, CDP-diacylglycerol--glycerol-3-phosphate 3-phosphatidyltransferase synthesizes phosphatidylglycerophosphate (PGP). Sixth, phosphatidylglycerophosphatase and protein-tyrosine phosphatase dephosphorylates PGP to form phosphatidylglycerol (PG). Last, cardiolipin synthase catalyzes the synthesis of cardiolipin by transferring a phosphatidyl group from a second CDP-diacylglycerol to PG. It requires a divalent metal cation cofactor.

Reactions among these elements:
1. Dihydroxyacetone phosphate + NADH => Glycerol 3-phosphate + NAD; catalyst: Glycerol-3-phosphate dehydrogenase [NAD(+)], cytoplasmic (Gpd1)

Proteins:
Glycerol-3-phosphate dehydrogenase [NAD(+)], cytoplasmic (Gpd1, P13707); Glycerol-3-phosphate dehydrogenase [NAD(+)], cytoplasmic (Gpd1, Q5DTS5); 1-Acyl-sn-glycerol-3-phosphate acyltransferase epsilon (Agpat5, Q9D1E8); 1-acyl-sn-glycerol-3-phosphate acyltransferase epsilon (Agpat5, Q8CGN6); Phosphatidate cytidylyltransferase 2 (Cds2, Q99L43); Phosphatidate cytidylyltransferase 2 (Cds2, Q6NSU1); CDP-diacylglycerol--glycerol-3-phosphate 3-phosphatidyltransferase, mitochondrial (Pgs1, Q8BHF7); CDP-diacylglycerol--glycerol-3-phosphate 3-phosphatidyltransferase, mitochondrial (Pgs1, Q8R4R7); Phosphatidylglycerophosphatase and protein-tyrosine phosphatase 1 (Ptpmt1, Q66GT5); Phosphatidylglycerophosphatase and protein-tyrosine phosphatase 1 (Ptpmt1, Q9D622); Glycerol-3-phosphate acyltransferase; Cardiolipin synthase

Genes in the diagram:
Gpam, Crls1

Metabolites:
Coenzyme A; Cytidine monophosphate; Cytidine triphosphate; Dihydroxyacetone phosphate; Glycerol 3-phosphate; Hydrogen Ion; NAD; NADH; PG(16:0/16:0); Phosphate; Pyrophosphate; Tridecanoyl-CoA; Water